Path2Models BMID000000142053: Polyketide sugar unit biosynthesis
Organism: Edwardsiella tarda (strain FL6-60)
2 reactions and 2 genes.
The model assigns no subsystems; reactions are grouped by the KEGG pathway of their KEGG reaction, so a group may be only a fragment of its pathway. Arrows are two-way because the pipeline did not curate directions.

- H2O + dTDP-4-dehydro-6-deoxy-alpha-D-glucose ⇌ dTDP-alpha-D-glucose in the intracellular. dTDPglucose 4,6-hydro-lyase (EC 4.2.1.46), encoded by ETAF_0078.
- H(+) + diphosphate(3-) + dTDP-alpha-D-glucose ⇌ H(+) + dTTP(3-) + alpha-D-glucose 1-phosphate(2-) in the intracellular. dTTP:alpha-D-glucose-1-phosphate thymidylyltransferase (EC 2.7.7.24, 2.7.7.33), encoded by ETAF_0079.

Genes: ETAF_0078, ETAF_0079